One subsystem of AGORA2 Bacteroides intestinalis KLE1704, a genome-scale metabolic model of Bacteroides intestinalis KLE1704, version 2.01: 7 reactions and 5 genes.

reaction | equation | compartment | EC | gene rule | PMID
4-amino-5-hydroxymethyl-2-methylpyrimidine synthetase | 5-amino-1-(5-phospho-D-ribosyl)imidazole + Water -> 4-Amino-5-hydroxymethyl-2-methylpyrimidine + glycolaldehyde + 0.5 O2 + hydrogenphosphate | cytosol | - | Bacteroides_intestinalis_KLE1704__.RAST.CDS.605 | -
hydroxymethylpyrimidine kinase (ATP) | 4-Amino-5-hydroxymethyl-2-methylpyrimidine + ATP -> 4-Amino-2-methyl-5-phosphomethylpyrimidine + ADP + proton | cytosol | 2.7.1.49 | Bacteroides_intestinalis_KLE1704__.RAST.CDS.602 | -
phosphomethylpyrimidine kinase | 4-Amino-2-methyl-5-phosphomethylpyrimidine + ATP -> 2-Methyl-4-amino-5-hydroxymethylpyrimidine diphosphate + ADP | cytosol | 2.7.4.7 | Bacteroides_intestinalis_KLE1704__.RAST.CDS.602 | -
thiamine-phosphate diphosphorylase | 2-Methyl-4-amino-5-hydroxymethylpyrimidine diphosphate + 4-Methyl-5-(2-phosphoethyl)-thiazole + proton -> Diphosphate + Thiamin monophosphate | cytosol | 2.5.1.3 | Bacteroides_intestinalis_KLE1704__.RAST.CDS.606 | -
thiamine-phosphate kinase | ATP + Thiamin monophosphate -> ADP + Thiamine diphosphate | cytosol | 2.7.4.16 | Bacteroides_intestinalis_KLE1704__.RAST.CDS.5221 | -
4-amino-2-methyl-5-phosphomethylpyrimidine synthetase | 5-amino-1-(5-phospho-D-ribosyl)imidazole + Water + Nicotinamide adenine dinucleotide -> 4-Amino-2-methyl-5-phosphomethylpyrimidine + 2 Formate + 3 proton + Nicotinamide adenine dinucleotide - reduced | cytosol | - | - | -
Thiamin Pyrophosphokinase (Ec 2.7.6.2) | ATP + Thiamin -> AMP + proton + Thiamine diphosphate | cytosol | 2.7.6.2 | Bacteroides_intestinalis_KLE1704__.RAST.CDS.4352 | -

Subsystem: Thiamine metabolism